One subsystem of Prevotella buccalis UMB0536 16933 8 22 1 (ModelSEED/AGORA2_models), a genome-scale metabolic model of Hoylesella buccalis: 30 reactions and 32 genes.
The model file names no subsystems; reactions are grouped by the subsystem or pathway that their identifiers have in BiGG, VMH, KEGG or MetaCyc, so a group may be only a fragment of its pathway.

1. arabinose-5-phosphate isomerase, EC 5.3.1.13
   D-ribulose 5-phosphate(2-) <-> D-Arabinose 5-phosphate  (cytoplasm)
   Genes: CJ231_RS03120
   MetaNetX MNXR300

2. N-Acetylneuraminate lyase, EC 4.1.3.3
   N-acetylneuraminate -> N-acetyl-D-mannosamine + Pyruvate  (cytoplasm)
   Genes: CJ231_RS08915
   Rhea 23299; KEGG R01811; MetaNetX MNXR95296

3. Amylomaltase (maltotriose), EC 2.4.1.25
   Maltose + maltotriose -> D-glucose + Maltotetraose  (cytoplasm)
   Genes: CJ231_RS09625
   MetaNetX MNXR94163

4. Amylomaltase (maltotetraose), EC 2.4.1.25
   Maltose + Maltotetraose -> D-glucose + maltopentaose  (cytoplasm)
   Genes: CJ231_RS09625
   MetaNetX MNXR94164

5. Amylomaltase (maltopentaose), EC 2.4.1.25
   Maltose + maltopentaose -> D-glucose + Maltohexaose  (cytoplasm)
   Genes: CJ231_RS09625
   MetaNetX MNXR94165

6. Amylomaltase (maltohexaose), EC 2.4.1.25
   Maltose + Maltohexaose -> D-glucose + maltoheptaose  (cytoplasm)
   Genes: CJ231_RS09625
   MetaNetX MNXR94166

7. Deoxyribokinase, EC 2.7.1.15
   ATP + 2-deoxy-D-ribose -> 2-deoxy-D-ribose 5-phosphate(2-) + ADP + H+  (cytoplasm)
   Genes: CJ231_RS00805
   Rhea 30874; KEGG R02750; MetaNetX MNXR97781

8. glycerol-3-phosphate dehydrogenase (NADP), EC 1.1.1.94
   Glycerol 3-phosphate + NADP+ -> Dihydroxyacetone phosphate + H+ + NADPH  (cytoplasm)
   Genes: CJ231_RS06985
   Rhea 11099; KEGG R00844; MetaNetX MNXR99877

9. Alkaline Phosphatase, EC 3.1.3.1
   Dihydroxyacetone phosphate + H2O -> glycerone + phosphate  (cytoplasm)
   Genes: CJ231_RS08505 or CJ231_RS13270 or CJ231_RS03635 or CJ231_RS12315
   MetaNetX MNXR662

10. Glucosamine-6-Phosphate Deaminase, EC 3.5.99.6
   D-Glucosamine 6-phosphate + H2O -> D-Fructose 6-phosphate + Ammonium  (cytoplasm)
   Genes: CJ231_RS04925 or CJ231_RS04930
   Rhea 12175; KEGG R00765; MetaNetX MNXR99905

11. Mannose-6-Phosphate Isomerase, EC 5.3.1.8
   D-Mannose 6-phosphate <-> D-Fructose 6-phosphate  (cytoplasm)
   Genes: CJ231_RS01910 or CJ231_RS03105
   KEGG R01819; MetaNetX MNXR101382

12. a-galactosidase (melibiose), EC 3.2.1.22
   H2O + Melibiose -> D-Galactose + D-glucose  (cytoplasm)
   Genes: CJ231_RS01515
   MetaNetX MNXR93706

13. Hexokinase (D-Mannose:ATP), EC 2.7.1.1, 2.7.1.7
   ATP + D-Mannose -> ADP + H+ + D-Mannose 6-phosphate  (cytoplasm)
   Rhea 11031; KEGG R01326; MetaNetX MNXR95795

14. Phosphomannomutase, EC 5.4.2.8
   D-Mannose 1-phosphate <-> D-Mannose 6-phosphate  (cytoplasm)
   Genes: CJ231_RS03545
   Rhea 11143; KEGG R01818; MetaNetX MNXR101729

15. b-galactosidase, EC 3.2.1.23
   H2O + Lactose -> D-Galactose + D-glucose  (cytoplasm)
   Genes: CJ231_RS01220 or CJ231_RS09690 or CJ231_RS01205
   MetaNetX MNXR93705

16. maltose O-acetyltransferase, EC 2.3.1.79
   Acetyl-CoA + Maltose <-> Acetyl-maltose + CoA  (cytoplasm)
   Genes: CJ231_RS01850
   MetaNetX MNXR3392

17. Methylmalonyl Coenzyme A Decarboxylase, EC 4.1.1.9
   H+ + (S)-methylmalonyl-CoA(5-) -> CO2 + Propanoyl-CoA  (cytoplasm)
   Genes: CJ231_RS04475
   MetaNetX MNXR74464

18. Phosphate acetyltransferase, EC 2.3.1.8
   phosphate + Propanoyl-CoA -> CoA + Propanoyl phosphate  (cytoplasm)
   Genes: CJ231_RS01665
   MetaNetX MNXR4501

19. Propionate kinase, EC 2.7.2.1
   ADP + Propanoyl phosphate <-> ATP + Propionate  (cytoplasm)
   Genes: CJ231_RS01670
   MetaNetX MNXR4375

20. Phosphofructokinase, EC 2.7.1.11
   ATP + D-Tagatose 6-phosphate -> ADP + H+ + D-Tagatose 1,6-biphosphate  (cytoplasm)
   Genes: CJ231_RS09340
   MetaNetX MNXR4173

21. Phosphoglycolate Phosphatase, EC 3.1.3.18
   2-phosphonatoglycolate(3-) + H2O -> glycolate + phosphate  (cytoplasm)
   Genes: CJ231_RS06380 or CJ231_RS04005 or CJ231_RS01100
   MetaNetX MNXR4193

22. Ribokinase, EC 2.7.1.15
   ATP + D-ribose -> ADP + H+ + alpha-D-Ribose 5-phosphate  (cytoplasm)
   Genes: CJ231_RS00805
   MetaNetX MNXR103431

23. sucrose hydrolyzing enzyme, EC 3.2.1.26
   H2O + Sucrose -> D-Fructose + D-glucose  (cytoplasm)
   MetaNetX MNXR93687

24. Hexokinase (D-Fructose:ATP), EC 2.7.1.1, 2.7.1.4
   ATP + D-Fructose -> ADP + D-Fructose 6-phosphate + H+  (cytoplasm)
   Genes: CJ231_RS00505
   KEGG R00867; MetaNetX MNXR100614

25. UDPglucose 4-Epimerase, EC 5.1.3.2
   UDPglucose <-> UDP-D-galactose(2-)  (cytoplasm)
   Genes: CJ231_RS06580 or CJ231_RS06350
   KEGG R00291; MetaNetX MNXR105057

26. UDPglucose-Hexose-1-Phosphate Uridylyltransferase, EC 2.7.7.12
   D-galactopyranose 1-phosphate + UDPglucose <-> D-Glucose 1-phosphate + UDP-D-galactose(2-)  (cytoplasm)
   KEGG R00955; MetaNetX MNXR105090

27. Phosphoglucomutase, EC 5.4.2.2, 5.4.2.5, 5.4.2.8
   D-Glucose 1-phosphate <-> D-Glucose 6-phosphate  (cytoplasm)
   Genes: CJ231_RS05430
   KEGG R08639; MetaNetX MNXR102548

28. alpha,alpha-trehalose-phosphate synthase (UDP-forming), EC 2.4.1.15
   D-Glucose 6-phosphate + UDPglucose -> H+ + alpha,alpha-Trehalose 6-phosphate + UDP  (cytoplasm)
   Genes: CJ231_RS09805
   MetaNetX MNXR69996

29. trehalose-phosphatase, EC 3.1.3.12
   H2O + alpha,alpha-Trehalose 6-phosphate -> phosphate + Trehalose  (cytoplasm)
   Genes: CJ231_RS09805
   MetaNetX MNXR5121

30. Alpha, Alpha-Trehalase, EC 3.2.1.28
   H2O + Trehalose -> 2 D-glucose  (cytoplasm)
   Genes: CJ231_RS08500
   KEGG R06103; MetaNetX MNXR95163

Genes: CJ231_RS03120, CJ231_RS08915, CJ231_RS08505, CJ231_RS13270, CJ231_RS03635, CJ231_RS12315, CJ231_RS09625, CJ231_RS00805, CJ231_RS06985, CJ231_RS04925, CJ231_RS04930, CJ231_RS01515, CJ231_RS00505, CJ231_RS01220, CJ231_RS09690, CJ231_RS01205, CJ231_RS01850, CJ231_RS01910, CJ231_RS03105, CJ231_RS04475, CJ231_RS09340, CJ231_RS06380, CJ231_RS04005, CJ231_RS01100, CJ231_RS05430, CJ231_RS03545, CJ231_RS01670, CJ231_RS01665, CJ231_RS09805, CJ231_RS08500, CJ231_RS06580, CJ231_RS06350

Subsystem: Alternate Carbon Metabolism